# Metabolic pathways - Metarhizium robertsii (part 7 of 10)
KEGG pathway maj01100
Organism: Metarhizium robertsii (Eukaryotes > Fungi > Ascomycetes > Sordariomycetes)
The steps and any description are KEGG's general ones. This genome's genes are matched to them by orthology.

[Further reactions]
- Acetaldehyde <=> Acetate. Acetaldehyde + NAD+ + H2O <=> Acetate + NADH + H+ (R00710, EC 1.2.1.3). Catalysed by aldehyde dehydrogenase (NAD+): MAA_01758, MAA_02517, MAA_02770, MAA_06066, MAA_06884, MAA_07506, MAA_10408.
- Pyruvate <=> (R)-Lactate. (R)-Lactate + 2 Ferricytochrome c <=> Pyruvate + 2 Ferrocytochrome c + 2 H+ (R00197, EC 1.1.2.4). Catalysed by D-lactate dehydrogenase (cytochrome): MAA_00771, MAA_04098, MAA_09816.
- Pyruvate <=> Acetyl-CoA. Pyruvate + CoA + NAD+ <=> Acetyl-CoA + CO2 + NADH + H+ (R00209, EC 1.2.1.104). Catalysed by pyruvate dehydrogenase E1 component subunit alpha: MAA_03559; pyruvate dehydrogenase E1 component subunit beta: MAA_08787; dihydrolipoyl dehydrogenase: MAA_04490; pyruvate dehydrogenase E2 component (dihydrolipoyllysine-residue acetyltransferase): MAA_02750.
- Pyruvate <=> (S)-Lactate. (S)-Lactate + NAD+ <=> Pyruvate + NADH + H+ (R00703, EC 1.1.1.27). Catalysed by L-lactate dehydrogenase: MAA_09321.
- Pyruvate <=> (R)-Lactate. (R)-Lactate + NAD+ <=> Pyruvate + NADH + H+ (R00704, EC 1.1.1.28). Catalysed by D-lactate dehydrogenase: MAA_07000.
- Pyruvate <=> L-Cysteine. L-Cysteine + H2O <=> Hydrogen sulfide + Pyruvate + Ammonia (R00782, EC 4.4.1.1, 4.4.1.13). Catalysed by cystathionine gamma-lyase: MAA_03905; cysteine-S-conjugate beta-lyase: MAA_01084.
- L-Cystine <=> Thiocysteine. L-Cystine + H2O <=> Pyruvate + Ammonia + Thiocysteine (R02408, EC 4.4.1.1, 4.4.1.13). Catalysed by cystathionine gamma-lyase: MAA_03905; cysteine-S-conjugate beta-lyase: MAA_01084.
- L-Cysteate <=> 3-Sulfopyruvate. L-Cysteate + 2-Oxoglutarate <=> 3-Sulfopyruvate + L-Glutamate (R02433, EC 2.6.1.1). Catalysed by aspartate aminotransferase, cytoplasmic: MAA_06467; aspartate aminotransferase, mitochondrial: MAA_02669.
- Pyruvate <=> Mercaptopyruvate. Mercaptopyruvate + Thioredoxin <=> Hydrogen sulfide + Pyruvate + Thioredoxin disulfide (R03105, EC 2.8.1.2). Catalysed by thiosulfate/3-mercaptopyruvate sulfurtransferase: MAA_00519.
- 3-Sulfinylpyruvate <=> 3-Sulfino-L-alanine. 3-Sulfino-L-alanine + 2-Oxoglutarate <=> 3-Sulfinylpyruvate + L-Glutamate (R02619, EC 2.6.1.1). Catalysed by aspartate aminotransferase, cytoplasmic: MAA_06467; aspartate aminotransferase, mitochondrial: MAA_02669.
- 3-Sulfino-L-alanine <=> L-Cysteine. L-Cysteine + Oxygen <=> 3-Sulfino-L-alanine (R00893, EC 1.13.11.20). Catalysed by cysteine dioxygenase: MAA_05067.
- L-Cysteine + [Enzyme]-cysteine <=> [Enzyme]-S-sulfanylcysteine. [Enzyme]-cysteine + L-Cysteine <=> [Enzyme]-S-sulfanylcysteine + L-Alanine (R07460, EC 2.8.1.7). Catalysed by cysteine desulfurase: MAA_05633.
- 3-Sulfino-L-alanine <=> Hypotaurine. 3-Sulfino-L-alanine <=> Hypotaurine + CO2 (R02466, EC 4.1.1.15). Catalysed by glutamate decarboxylase: MAA_01722, MAA_03819, MAA_04623, MAA_09688, MAA_10046.
- Taurine <=> L-Cysteate. L-Cysteate <=> Taurine + CO2 (R01682, EC 4.1.1.15). Catalysed by glutamate decarboxylase: MAA_01722, MAA_03819, MAA_04623, MAA_09688, MAA_10046.
- Hypotaurine <=> Taurine. Hypotaurine + NADPH + H+ + Oxygen <=> Taurine + NADP+ + H2O (R12959, EC 1.8.1.-). Catalysed by dimethylaniline monooxygenase (N-oxide forming) / hypotaurine monooxygenase: MAA_04517.
- Pyruvate <=> (R)-Lactate. Pyruvate + (R)-2-Hydroxyglutarate <=> (R)-Lactate + 2-Oxoglutarate (R11593, EC 1.1.99.40). Catalysed by (R)-2-hydroxyglutarate---pyruvate transhydrogenase: MAA_05955.
- Mercaptopyruvate <=> L-Cysteine. L-Cysteine + 2-Oxoglutarate <=> Mercaptopyruvate + Glutamate (R00896, EC 2.6.1.1). Catalysed by aspartate aminotransferase, cytoplasmic: MAA_06467; aspartate aminotransferase, mitochondrial: MAA_02669.
- Phosphoenolpyruvate <=> Pyruvate. Nucleoside triphosphate + Pyruvate <=> NDP + Phosphoenolpyruvate (R02320, EC 2.7.1.40). Catalysed by pyruvate kinase: MAA_06851.
- Oxaloacetate <=> L-Aspartate. L-Aspartate + H2O + Oxygen <=> Oxaloacetate + Ammonia + Hydrogen peroxide (R00357, EC 1.4.3.2). Catalysed by L-amino-acid oxidase: MAA_06632.
- Glyoxylate <=> Glycolate. Glycolate + NAD+ <=> Glyoxylate + NADH + H+ (R00717, EC 1.1.1.26). Catalysed by glyoxylate reductase: MAA_03375, MAA_04968.
- 2-Oxoglutarate <=> Succinyl-CoA. 2-Oxoglutarate + CoA + NAD+ <=> Succinyl-CoA + CO2 + NADH + H+ (R08549, EC 1.2.1.105). Catalysed by 2-oxoglutarate dehydrogenase E1 component: MAA_05310; dihydrolipoyl dehydrogenase: MAA_04490; 2-oxoglutarate dehydrogenase E2 component (dihydrolipoamide succinyltransferase): MAA_04470.
- trans,trans-Farnesyl diphosphate <=> Squalene. 2 trans,trans-Farnesyl diphosphate + NADPH + H+ <=> Squalene + 2 Diphosphate + NADP+ (R06223, EC 2.5.1.21). Catalysed by farnesyl-diphosphate farnesyltransferase: MAA_06577, MAA_10247.
- Lanosterol <=> 4,4-Dimethyl-5alpha-cholesta-8,14,24-trien-3beta-ol. Lanosterol + 6 Reduced ferredoxin + 6 H+ + 3 Oxygen <=> 4,4-Dimethyl-5alpha-cholesta-8,14,24-trien-3beta-ol + Formate + 6 Oxidized ferredoxin + 4 H2O (R12323, EC 1.14.15.36). Catalysed by sterol 14alpha-demethylase: MAA_01342, MAA_04049.
- Zymosterol <=> 5alpha-Cholesta-7,24-dien-3beta-ol (R04804, EC 5.3.3.5). Catalysed by cholestenol Delta-isomerase: MAA_03436, MAA_08625.
- Succinate semialdehyde <=> 2,4-Dihydroxyhept-2-enedioate. Succinate semialdehyde + Pyruvate <=> 2,4-Dihydroxyhept-2-enedioate (R01647, EC 4.1.2.52). Catalysed by 4-hydroxy-2-oxoheptanedioate aldolase: MAA_07226.
- 2-Methylpropanoyl-CoA <=> 2-Methylprop-2-enoyl-CoA. 2-Methylpropanoyl-CoA + Acceptor <=> 2-Methylprop-2-enoyl-CoA + Reduced acceptor (R02661, EC 1.3.8.5, 1.3.8.7). Catalysed by acyl-CoA dehydrogenase: MAA_01490, MAA_02332, MAA_06704; short-chain 2-methylacyl-CoA dehydrogenase: MAA_07034.
- 2-Methylprop-2-enoyl-CoA <=> (S)-3-Hydroxyisobutyryl-CoA. 2-Methylprop-2-enoyl-CoA + H2O <=> (S)-3-Hydroxyisobutyryl-CoA (R04224, EC 4.2.1.17). Catalysed by enoyl-CoA hydratase: MAA_04823, MAA_05960.
- (S)-3-Hydroxyisobutyryl-CoA <=> (S)-3-Hydroxyisobutyrate. (S)-3-Hydroxyisobutyryl-CoA + H2O <=> CoA + (S)-3-Hydroxyisobutyrate (R05064, EC 3.1.2.4). Catalysed by 3-hydroxyisobutyryl-CoA hydrolase: MAA_09180.
- (S)-3-Hydroxyisobutyrate <=> (S)-Methylmalonate semialdehyde. (S)-3-Hydroxyisobutyrate + NAD+ <=> (S)-Methylmalonate semialdehyde + NADH + H+ (R05066, EC 1.1.1.31). Catalysed by 3-hydroxyisobutyrate/3-hydroxypropionate dehydrogenase: MAA_07047.
- (S)-Methylmalonate semialdehyde <=> Propanoyl-CoA. (S)-Methylmalonate semialdehyde + CoA + NAD+ <=> Propanoyl-CoA + CO2 + NADH + H+ (R00935, EC 1.2.1.27). Catalysed by malonate-semialdehyde dehydrogenase (acetylating) / methylmalonate-semialdehyde dehydrogenase: MAA_04218.
- (S)-Methylmalonate semialdehyde <=> Methylmalonate. (S)-Methylmalonate semialdehyde + NAD+ + H2O <=> Methylmalonate + NADH + H+ (R03869, EC 1.2.1.3). Catalysed by aldehyde dehydrogenase (NAD+): MAA_01758, MAA_02517, MAA_02770, MAA_06066, MAA_06884, MAA_07506, MAA_10408.
- (S)-Methylmalonate semialdehyde <=> L-3-Aminoisobutanoate. L-3-Aminoisobutanoate + 2-Oxoglutarate <=> (S)-Methylmalonate semialdehyde + L-Glutamate (R04188, EC 2.6.1.22). Catalysed by 4-aminobutyrate aminotransferase / (S)-3-amino-2-methylpropionate transaminase: MAA_03509.
- 2-Methylpropanoyl-CoA <=> [Dihydrolipoyllysine-residue (2-methylpropanoyl)transferase] S-(2-methylpropanoyl)dihydrolipoyllysine. 2-Methylpropanoyl-CoA + Enzyme N6-(dihydrolipoyl)lysine <=> CoA + [Dihydrolipoyllysine-residue (2-methylpropanoyl)transferase] S-(2-methylpropanoyl)dihydrolipoyllysine (R02662, EC 2.3.1.168). Catalysed by 2-oxoisovalerate dehydrogenase E2 component (dihydrolipoyl transacylase): MAA_04069.
- (9Z,12Z,15Z)-Octadecatrienoic acid <=> Phosphatidylcholine. Phosphatidylcholine + H2O <=> 1-Acyl-sn-glycero-3-phosphocholine + (9Z,12Z,15Z)-Octadecatrienoic acid (R07859, EC 3.1.1.4). Catalysed by TAG lipase / steryl ester hydrolase / phospholipase A2 / LPA acyltransferase: MAA_06894; cytosolic phospholipase A2: MAA_01120.
- Phosphatidylcholine <=> Phosphatidate. Phosphatidylcholine + H2O <=> Phosphatidate + Choline (R01310, EC 3.1.4.4). Catalysed by phospholipase D1/2: MAA_05583.
- Phenylpyruvate <=> 2-Hydroxyphenylacetate. Phenylpyruvate + Oxygen <=> 2-Hydroxyphenylacetate + CO2 (R01372, EC 1.13.11.27). Catalysed by 4-hydroxyphenylpyruvate dioxygenase: MAA_04766.
- L-Phenylalanine <=> Phenylpyruvate. L-Phenylalanine + H2O + Oxygen <=> Phenylpyruvate + Ammonia + Hydrogen peroxide (R00689, EC 1.4.3.2). Catalysed by L-amino-acid oxidase: MAA_06632.
- 2-Phenylacetamide <=> Phenylacetic acid. 2-Phenylacetamide + H2O <=> Phenylacetic acid + Ammonia (R02540, EC 3.5.1.4). Catalysed by amidase: MAA_01885, MAA_02887, MAA_04390, MAA_04627, MAA_07201, MAA_07489, MAA_08635, MAA_09596, MAA_09710, MAA_10303, MAA_10718, MAA_11532.
- 2,5-Dihydroxybenzoate <=> Maleylpyruvate. 2,5-Dihydroxybenzoate + Oxygen <=> Maleylpyruvate (R02656, EC 1.13.11.4). Catalysed by gentisate 1,2-dioxygenase: MAA_06149.
- 3-Fumarylpyruvate <=> Fumarate + Pyruvate. 3-Fumarylpyruvate + H2O <=> Fumarate + Pyruvate (R01085, EC 3.7.1.5). Catalysed by acylpyruvate hydrolase: MAA_04355.
- Phenylacetic acid <=> 2-Hydroxyphenylacetate. Phenylacetic acid + [Reduced NADPH---hemoprotein reductase] + Oxygen <=> 2-Hydroxyphenylacetate + [Oxidized NADPH---hemoprotein reductase] + H2O (R05487, EC 1.14.14.54). Catalysed by phenylacetate 2-hydroxylase: MAA_10366.
- L-Phenylalanine <=> 2-Phenylacetamide. L-Phenylalanine + Oxygen <=> 2-Phenylacetamide + CO2 (R00698, EC 1.11.1.21). Catalysed by catalase-peroxidase: MAA_09564.
- L-Phenylalanine <=> Phenethylamine. L-Phenylalanine <=> Phenethylamine + CO2 (R00699, EC 4.1.1.28). Catalysed by aromatic-L-amino-acid/L-tryptophan decarboxylase: MAA_01165.
- L-Tyrosine + 3,4-Dihydroxy-L-phenylalanine <=> Dopaquinone. 3,4-Dihydroxy-L-phenylalanine + L-Tyrosine + Oxygen <=> Dopaquinone + 3,4-Dihydroxy-L-phenylalanine + H2O (R02078, EC 1.14.18.1). Catalysed by tyrosinase: MAA_02091, MAA_07723, MAA_08523, MAA_08534, MAA_08673, MAA_09216, MAA_10022, MAA_10530, MAA_10801.
- Mandelonitrile <=> Prunasin. Prunasin + H2O <=> Mandelonitrile + D-Glucose (R02558, EC 3.2.1.21). Catalysed by beta-glucosidase: MAA_02335; beta-glucosidase: MAA_05602, MAA_06098, MAA_06146, MAA_06787, MAA_07839.
- Prunasin <=> Amygdalin. Prunasin + D-Glucose <=> Amygdalin + H2O (R02985, EC 3.2.1.21). Catalysed by beta-glucosidase: MAA_02335; beta-glucosidase: MAA_05602, MAA_06098, MAA_06146, MAA_06787, MAA_07839.
- Caffeate <=> Caffeoyl-CoA. ATP + Caffeate + CoA <=> AMP + Diphosphate + Caffeoyl-CoA (R01943, EC 6.2.1.12). Catalysed by 4-coumarate--CoA ligase: MAA_11276.
- Quercetin <=> Isoquercitrin. Isoquercitrin + H2O <=> Quercetin + beta-D-Glucose (R13065, EC 3.2.1.21). Catalysed by beta-glucosidase: MAA_05602, MAA_06098, MAA_06146, MAA_06787, MAA_07839.
- Ferulate <=> Feruloyl-CoA. ATP + Ferulate + CoA <=> AMP + Diphosphate + Feruloyl-CoA (R02194, EC 6.2.1.12). Catalysed by 4-coumarate--CoA ligase: MAA_11276.
- Sinapate <=> Sinapoyl-CoA. ATP + Sinapate + CoA <=> AMP + Diphosphate + Sinapoyl-CoA (R02221, EC 6.2.1.12). Catalysed by 4-coumarate--CoA ligase: MAA_11276.
- 5-Hydroxyferulic acid <=> 5-Hydroxyferuloyl-CoA. 5-Hydroxyferulic acid + CoA + ATP <=> 5-Hydroxyferuloyl-CoA + AMP + Diphosphate (R06583, EC 6.2.1.12). Catalysed by 4-coumarate--CoA ligase: MAA_11276.
- 4-Coumaryl alcohol <=> p-Hydroxyphenyl lignin (R04007, EC 1.11.1.21). Catalysed by catalase-peroxidase: MAA_09564.
- Coniferyl alcohol <=> Guaiacyl lignin (R02596, EC 1.11.1.21). Catalysed by catalase-peroxidase: MAA_09564.
- Sinapyl alcohol <=> Syringyl lignin (R03919, EC 1.11.1.21). Catalysed by catalase-peroxidase: MAA_09564.
- D-Ribulose 5-phosphate <=> D-Ribulose. ATP + D-Ribulose <=> ADP + D-Ribulose 5-phosphate (R01526, EC 2.7.1.47). Catalysed by D-ribulokinase: MAA_01822.
- GMP <=> GDP. GDP + H2O <=> GMP + Orthophosphate (R00328, EC 3.6.1.5). Catalysed by Golgi apyrase: MAA_02713.
- GDP <=> GTP. GTP + H2O <=> GDP + Orthophosphate (R00335, EC 3.6.1.5). Catalysed by Golgi apyrase: MAA_02713.
- Guanosine 3'-diphosphate 5'-triphosphate <=> Guanosine 3',5'-bis(diphosphate). Guanosine 3'-diphosphate 5'-triphosphate + H2O <=> Guanosine 3',5'-bis(diphosphate) + Orthophosphate (R03409, EC 3.6.1.11). Catalysed by exopolyphosphatase: MAA_04802.
- GDP <=> GTP. GTP + Pyruvate <=> GDP + Phosphoenolpyruvate (R00430, EC 2.7.1.40). Catalysed by pyruvate kinase: MAA_06851.
- GTP <=> 3',5'-Cyclic GMP. GTP <=> 3',5'-Cyclic GMP + Diphosphate (R00434, EC 4.6.1.1). Catalysed by adenylate cyclase: MAA_07239.
- Xanthosine 5'-phosphate <=> Xanthosine. Xanthosine 5'-phosphate + H2O <=> Xanthosine + Orthophosphate (R02719, EC 3.1.3.5). Catalysed by 5'-nucleotidase: MAA_02811; 5'/3'-nucleotidase: MAA_10460.
- 1,7-Dimethylxanthine <=> 1,7-Dimethyluric acid. 1,7-Dimethylxanthine + Oxygen + H2O <=> 1,7-Dimethyluric acid + Hydrogen peroxide (R07977, EC 1.17.3.2). Catalysed by xanthine dehydrogenase/oxidase: MAA_01730.
- dGTP <=> dGMP. dGTP + H2O <=> dGMP + Diphosphate (R01855, EC 3.6.1.-). Catalysed by XTP/dITP diphosphohydrolase: MAA_07970.
- Deoxyguanosine <=> dGMP. dGMP + H2O <=> Deoxyguanosine + Orthophosphate (R01968, EC 3.1.3.5, 3.1.3.89). Catalysed by 5'-nucleotidase: MAA_02811; 5'/3'-nucleotidase: MAA_10460; 5'-deoxynucleotidase: MAA_04832.
- Dihydrofolate <=> Folate. Dihydrofolate + NAD+ <=> Folate + NADH + H+ (R02235, EC 1.5.1.3). Catalysed by dihydrofolate reductase: MAA_03194, MAA_10803.
- Folate <=> Tetrahydrofolate. Tetrahydrofolate + 2 NAD+ <=> Folate + 2 NADH + 2 H+ (R00937, EC 1.5.1.3). Catalysed by dihydrofolate reductase: MAA_03194, MAA_10803.
- Tetrahydrofolate <=> 10-Formyltetrahydrofolate. 10-Formyltetrahydrofolate + H2O <=> Formate + Tetrahydrofolate (R00944, EC 3.5.1.10). Catalysed by formyltetrahydrofolate deformylase: MAA_01314.
- 5,10-Methylenetetrahydrofolate <=> 5-Methyltetrahydrofolate. 5-Methyltetrahydrofolate + NADP+ <=> 5,10-Methylenetetrahydrofolate + NADPH + H+ (R01224, EC 1.5.1.53). Catalysed by methylenetetrahydrofolate reductase (NADPH): MAA_01221, MAA_07320.
- Folinic acid <=> 5,10-Methenyltetrahydrofolate. ATP + Folinic acid + H+ <=> ADP + Orthophosphate + 5,10-Methenyltetrahydrofolate (R02301, EC 6.3.3.2). Catalysed by 5-formyltetrahydrofolate cyclo-ligase: MAA_06377.
- Tetrahydrofolate <=> 10-Formyltetrahydrofolate. L-Methionyl-tRNA + 10-Formyltetrahydrofolate <=> Tetrahydrofolate + N-Formylmethionyl-tRNA (R03940, EC 2.1.2.9). Catalysed by methionyl-tRNA formyltransferase: MAA_02824.
- Tetrahydrofolate <=> 5,10-Methenyltetrahydrofolate. 5'-Phosphoribosylglycinamide + 5,10-Methenyltetrahydrofolate + H2O <=> 5'-Phosphoribosyl-N-formylglycinamide + Tetrahydrofolate (R04326, EC 2.1.2.2). Catalysed by phosphoribosylglycinamide formyltransferase: MAA_06159.
- Folate <=> Tetrahydrofolate. Tetrahydrofolate + 2 NADP+ <=> Folate + 2 NADPH + 2 H+ (R00940, EC 1.5.1.3). Catalysed by dihydrofolate reductase: MAA_03194, MAA_10803.
- Dihydrofolate <=> Folate. Dihydrofolate + NADP+ <=> Folate + NADPH + H+ (R02236, EC 1.5.1.3). Catalysed by dihydrofolate reductase: MAA_03194, MAA_10803.
- L-Methionine <=> 4-Methylthio-2-oxobutanoic acid. L-Methionine + H2O + Oxygen <=> 4-Methylthio-2-oxobutanoic acid + Ammonia + Hydrogen peroxide (R00648, EC 1.4.3.2). Catalysed by L-amino-acid oxidase: MAA_06632.
- Thiosulfate <=> Sulfite. Thiosulfate + Cyanide ion <=> Sulfite + Thiocyanate (R01931, EC 2.8.1.1). Catalysed by thiosulfate/3-mercaptopyruvate sulfurtransferase: MAA_00519.
- Sulfate <=> Adenylyl sulfate. ADP + Sulfate <=> Orthophosphate + Adenylyl sulfate (R00530, EC 2.7.7.5). Catalysed by sulfate adenylyltransferase (ADP) / ATP adenylyltransferase: MAA_06104.
- Adenylyl sulfate <=> P1,P4-Bis(5'-adenosyl)tetraphosphate. Adenylyl sulfate + ATP <=> Sulfate + P1,P4-Bis(5'-adenosyl)tetraphosphate (R01618, EC 2.7.7.53). Catalysed by sulfate adenylyltransferase (ADP) / ATP adenylyltransferase: MAA_06104.
- ADP <=> AMP. ADP + H2O <=> AMP + Orthophosphate (R00122, EC 3.6.1.5). Catalysed by Golgi apyrase: MAA_02713.
- AMP <=> Adenosine. ATP + Adenosine <=> ADP + AMP (R00185, EC 2.7.1.20). Catalysed by adenosine kinase: MAA_05798.
- AMP <=> Adenine. AMP + Diphosphate <=> Adenine + 5-Phospho-alpha-D-ribose 1-diphosphate (R00190, EC 2.4.2.7). Catalysed by adenine phosphoribosyltransferase: MAA_07451.
- P1,P4-Bis(5'-adenosyl)tetraphosphate <=> ADP. ADP + ATP <=> Orthophosphate + P1,P4-Bis(5'-adenosyl)tetraphosphate (R00126, EC 2.7.7.53). Catalysed by sulfate adenylyltransferase (ADP) / ATP adenylyltransferase: MAA_06104.
- ATP <=> 3',5'-Cyclic AMP. ATP <=> 3',5'-Cyclic AMP + Diphosphate (R00089, EC 4.6.1.1). Catalysed by adenylate cyclase: MAA_07239.
- dATP <=> dADP. dATP + Pyruvate <=> dADP + Phosphoenolpyruvate (R01138, EC 2.7.1.40). Catalysed by pyruvate kinase: MAA_06851.
- dADP <=> dAMP. ATP + dAMP <=> ADP + dADP (R01547, EC 2.7.4.3). Catalysed by adenylate kinase: MAA_02677; adenylate kinase: MAA_11272.
- dAMP <=> Deoxyadenosine. dAMP + H2O <=> Deoxyadenosine + Orthophosphate (R02088, EC 3.1.3.5, 3.1.3.89). Catalysed by 5'-nucleotidase: MAA_02811; 5'/3'-nucleotidase: MAA_10460; 5'-deoxynucleotidase: MAA_04832.
- Deoxyadenosine <=> Deoxyinosine. Deoxyadenosine + H2O <=> Deoxyinosine + Ammonia (R02556, EC 3.5.4.4). Catalysed by adenosine deaminase: MAA_05011; adenosine deaminase CECR1: MAA_01964, MAA_02906.
- Sulfite <=> Sulfate. Sulfite + Oxygen + H2O <=> Sulfate + Hydrogen peroxide (R00533, EC 1.8.3.1). Catalysed by sulfite oxidase: MAA_06861, MAA_10435.
- Hydrogen sulfide <=> S-Sulfanylglutathione. Hydrogen sulfide + Glutathione + Quinone <=> S-Sulfanylglutathione + Hydroquinone (R11929, EC 1.8.5.8). Catalysed by eukaryotic sulfide quinone oxidoreductase: MAA_07763, MAA_09663.
- L-Methionine <=> L-Methionine S-oxide. L-Methionine + Thioredoxin disulfide + H2O <=> L-Methionine S-oxide + Thioredoxin (R02025, EC 1.8.4.14). Catalysed by L-methionine (R)-S-oxide reductase: MAA_02917.
- 1-(5'-Phosphoribosyl)-5-amino-4-imidazolecarboxamide <=> 5-Amino-4-imidazolecarboxyamide. 1-(5'-Phosphoribosyl)-5-amino-4-imidazolecarboxamide + Diphosphate <=> 5-Amino-4-imidazolecarboxyamide + 5-Phospho-alpha-D-ribose 1-diphosphate (R04378, EC 2.4.2.7). Catalysed by adenine phosphoribosyltransferase: MAA_07451.
- Dimethylallyl diphosphate <=> tRNA containing 6-isopentenyladenosine. Dimethylallyl diphosphate + tRNA adenine <=> Diphosphate + tRNA containing 6-isopentenyladenosine (R01122, EC 2.5.1.75). Catalysed by tRNA dimethylallyltransferase: MAA_09743.
- 3-Methyl-2-oxobutanoic acid <=> [Dihydrolipoyllysine-residue (2-methylpropanoyl)transferase] S-(2-methylpropanoyl)dihydrolipoyllysine. 3-Methyl-2-oxobutanoic acid + Enzyme N6-(lipoyl)lysine <=> [Dihydrolipoyllysine-residue (2-methylpropanoyl)transferase] S-(2-methylpropanoyl)dihydrolipoyllysine + CO2 (R01701, EC 1.2.4.4). Catalysed by 2-oxoisovalerate dehydrogenase E1 component subunit alpha: MAA_01990; 2-oxoisovalerate dehydrogenase E1 component subunit beta: MAA_02197.
- 2-Oxobutanoate <=> 2-(alpha-Hydroxypropyl)thiamine diphosphate. 2-Oxobutanoate + Thiamin diphosphate <=> 2-(alpha-Hydroxypropyl)thiamine diphosphate + CO2 (R10996, EC 1.2.4.4). Catalysed by 2-oxoisovalerate dehydrogenase E1 component subunit alpha: MAA_01990; 2-oxoisovalerate dehydrogenase E1 component subunit beta: MAA_02197.
- 2-(alpha-Hydroxypropyl)thiamine diphosphate <=> Enzyme N6-(S-propyldihydrolipoyl)lysine. 2-(alpha-Hydroxypropyl)thiamine diphosphate + Enzyme N6-(lipoyl)lysine <=> Enzyme N6-(S-propyldihydrolipoyl)lysine + Thiamin diphosphate (R10997, EC 1.2.4.4). Catalysed by 2-oxoisovalerate dehydrogenase E1 component subunit alpha: MAA_01990; 2-oxoisovalerate dehydrogenase E1 component subunit beta: MAA_02197.
- (S)-3-Methyl-2-oxopentanoic acid <=> [Dihydrolipoyllysine-residue (2-methylpropanoyl)transferase] S-(2-methylbutanoyl)dihydrolipoyllysine. (S)-3-Methyl-2-oxopentanoic acid + Enzyme N6-(lipoyl)lysine <=> [Dihydrolipoyllysine-residue (2-methylpropanoyl)transferase] S-(2-methylbutanoyl)dihydrolipoyllysine + CO2 (R04225, EC 1.2.4.4). Catalysed by 2-oxoisovalerate dehydrogenase E1 component subunit alpha: MAA_01990; 2-oxoisovalerate dehydrogenase E1 component subunit beta: MAA_02197.
- (S)-2-Methylbutanoyl-CoA <=> [Dihydrolipoyllysine-residue (2-methylpropanoyl)transferase] S-(2-methylbutanoyl)dihydrolipoyllysine. (S)-2-Methylbutanoyl-CoA + Enzyme N6-(dihydrolipoyl)lysine <=> CoA + [Dihydrolipoyllysine-residue (2-methylpropanoyl)transferase] S-(2-methylbutanoyl)dihydrolipoyllysine (R03174, EC 2.3.1.168). Catalysed by 2-oxoisovalerate dehydrogenase E2 component (dihydrolipoyl transacylase): MAA_04069.
- D-Fructose <=> D-Fructose 6-phosphate. ATP + D-Fructose <=> ADP + D-Fructose 6-phosphate (R00760, EC 2.7.1.1). Catalysed by hexokinase: MAA_00809, MAA_02211, MAA_04209.
- D-Fructose <=> D-Fructose 1-phosphate. ATP + D-Fructose <=> ADP + D-Fructose 1-phosphate (R00866, EC 2.7.1.3). Catalysed by ketohexokinase: MAA_11256.
- D-Fructose 1-phosphate <=> Glycerone phosphate. D-Fructose 1-phosphate <=> Glycerone phosphate + D-Glyceraldehyde (R02568, EC 4.1.2.13). Catalysed by fructose-bisphosphate aldolase, class II: MAA_00279.
- alpha-D-Glucose <=> beta-D-Glucose (R01602, EC 5.1.3.3). Catalysed by aldose 1-epimerase: MAA_01345, MAA_01859, MAA_04667.
- beta-D-Glucose <=> beta-D-Glucose 6-phosphate. ATP + beta-D-Glucose <=> ADP + beta-D-Glucose 6-phosphate (R01600, EC 2.7.1.1). Catalysed by hexokinase: MAA_00809, MAA_02211, MAA_04209.
- alpha-D-Glucose <=> Dextrin. Dextrin + H2O <=> D-Glucose + Dextrin (R01791, EC 3.2.1.10, 3.2.1.3). Catalysed by glucoamylase: MAA_01177; oligo-1,6-glucosidase: MAA_07958, MAA_08766.
- CTP <=> CMP. CTP + H2O <=> CMP + Diphosphate (R00515, EC 3.6.1.-). Catalysed by nucleoside triphosphate pyrophosphatase: MAA_05142.
- CMP <=> Cytidine. CMP + H2O <=> Cytidine + Orthophosphate (R00511, EC 3.1.3.5). Catalysed by 5'-nucleotidase: MAA_02811; 5'/3'-nucleotidase: MAA_10460.
- Cytidine <=> Uridine. Cytidine + H2O <=> Uridine + Ammonia (R01878, EC 3.5.4.5). Catalysed by cytidine deaminase: MAA_04289.
- Uridine <=> Uracil. Uridine + H2O <=> Uracil + D-Ribose (R01080, EC 3.2.2.3). Catalysed by uridine nucleosidase: MAA_04027.
- Malonate <=> Malonyl-CoA. ATP + Malonate + CoA <=> AMP + Diphosphate + Malonyl-CoA (R12300, EC 6.2.1.76, 6.2.1.-). Catalysed by malonyl-CoA/methylmalonyl-CoA synthetase: MAA_04958, MAA_05179, MAA_09853.
- Uracil <=> Pseudouridine 5'-phosphate. Uracil + D-Ribose 5-phosphate <=> Pseudouridine 5'-phosphate + H2O (R01055, EC 4.2.1.70). Catalysed by pseudouridylate synthase / pseudouridine kinase: MAA_04222.
- CMP <=> Cytidine. ATP + Cytidine <=> ADP + CMP (R00513, EC 2.7.1.48). Catalysed by uridine kinase: MAA_11092.
- CMP <=> Cytidine. UTP + Cytidine <=> UDP + CMP (R00516). Catalysed by uridine kinase: MAA_11092.
- CMP <=> Cytidine. GTP + Cytidine <=> GDP + CMP (R00517, EC 2.7.1.48). Catalysed by uridine kinase: MAA_11092.
- CMP <=> Cytidine. dATP + Cytidine <=> dADP + CMP (R01548). Catalysed by uridine kinase: MAA_11092.
- CMP <=> Cytidine. dGTP + Cytidine <=> dGDP + CMP (R02091). Catalysed by uridine kinase: MAA_11092.
- CMP <=> Cytidine. dCTP + Cytidine <=> dCDP + CMP (R02371). Catalysed by uridine kinase: MAA_11092.
- CMP <=> Cytidine. dUTP + Cytidine <=> dUDP + CMP (R02372). Catalysed by uridine kinase: MAA_11092.
- CTP <=> CDP. CTP + H2O <=> CDP + Orthophosphate (R00569, EC 3.6.1.5). Catalysed by Golgi apyrase: MAA_02713.
- CDP <=> CMP. ATP + CMP <=> ADP + CDP (R00512, EC 2.7.4.14). Catalysed by UMP-CMP kinase: MAA_05676.
- CDP <=> CMP. CDP + H2O <=> CMP + Orthophosphate (R00514, EC 3.6.1.5). Catalysed by Golgi apyrase: MAA_02713.
- UTP <=> UDP. UTP + H2O <=> UDP + Orthophosphate (R00159, EC 3.6.1.5). Catalysed by Golgi apyrase: MAA_02713.
- dUDP <=> dUMP. ATP + dUMP <=> ADP + dUDP (R02098, EC 2.7.4.9). Catalysed by dTMP kinase: MAA_01315.
- dUMP <=> dCMP. dCMP + H2O <=> dUMP + Ammonia (R01663, EC 3.5.4.12). Catalysed by dCMP deaminase: MAA_03073.
- D-Proline <=> 1-Pyrroline-2-carboxylate. D-Proline + Oxygen <=> 1-Pyrroline-2-carboxylate + Hydrogen peroxide (R02894, EC 1.4.3.3). Catalysed by D-amino-acid oxidase: MAA_02320, MAA_07041, MAA_10016.
- Cadaverine <=> 5-Aminopentanal. Cadaverine + H2O + Oxygen <=> 5-Aminopentanal + Ammonia + Hydrogen peroxide (R06740, EC 1.4.3.21). Catalysed by primary-amine oxidase: MAA_05085, MAA_06882, MAA_06939, MAA_08459, MAA_09819, MAA_11450.
- (S)-2,3,4,5-Tetrahydropyridine-2-carboxylate <=> L-Pipecolate. L-Pipecolate + Oxygen <=> (S)-2,3,4,5-Tetrahydropyridine-2-carboxylate + Hydrogen peroxide (R02204, EC 1.5.3.7). Catalysed by sarcosine oxidase / L-pipecolate oxidase: MAA_02227, MAA_02260, MAA_07783, MAA_07806, MAA_09919, MAA_10229, MAA_11614.
- D-Serine <=> Pyruvate. D-Serine <=> Pyruvate + Ammonia (R00221, EC 4.3.1.18). Catalysed by D-serine ammonia-lyase: MAA_02327.
- L-Serine <=> Dehydroalanine. L-Serine <=> Dehydroalanine + H2O (R00590, EC 4.3.1.17). Catalysed by L-serine/L-threonine ammonia-lyase: MAA_00132, MAA_08733.
- L-Serine <=> L-Cysteine. L-Serine + Hydrogen sulfide <=> L-Cysteine + H2O (R00891, EC 4.2.1.22). Catalysed by cystathionine beta-synthase: MAA_09697.
- L-Serine <=> 5,10-Methylenetetrahydromethanopterin. L-Serine + 5,6,7,8-Tetrahydromethanopterin <=> 5,10-Methylenetetrahydromethanopterin + Glycine + H2O (R09099, EC 2.1.2.1). Catalysed by glycine hydroxymethyltransferase: MAA_04595, MAA_08242.
- UDP-N-acetyl-alpha-D-glucosamine <=> Chitin. UDP-N-acetyl-alpha-D-glucosamine + Chitin <=> UDP + Chitin (R02335, EC 2.4.1.16). Catalysed by chitin synthase: MAA_00137, MAA_01099, MAA_01111, MAA_01112, MAA_02999, MAA_03168.
- Chitin <=> N-Acetyl-D-glucosamine. Chitin + H2O <=> N-Acetyl-D-glucosamine + Chitin (R01206, EC 3.2.1.14, 3.2.1.231). Catalysed by chitinase: MAA_00415, MAA_00612, MAA_00983, MAA_01212, MAA_01272, MAA_01650, MAA_02685, MAA_02744, MAA_03460, MAA_04700, MAA_06898, MAA_08154, MAA_09018, MAA_09091, MAA_09915, MAA_09957, MAA_10256, MAA_10509; exo-chitodextrinase (reducing end): MAA_11279.
- Chitosan <=> D-Glucosaminide. Chitosan + H2O <=> D-Glucosaminide + Chitosan (R02833, EC 3.2.1.132). Catalysed by chitosanase: MAA_09022.
- Chitin <=> Chitobiose. Chitin + H2O <=> Chitobiose + Chitin (R02334, EC 3.2.1.14). Catalysed by chitinase: MAA_00415, MAA_00612, MAA_00983, MAA_01212, MAA_01272, MAA_01650, MAA_02685, MAA_02744, MAA_03460, MAA_04700, MAA_06898, MAA_08154, MAA_09018, MAA_09091, MAA_09915, MAA_09957, MAA_10256, MAA_10509.
- Chitobiose <=> N-Acetyl-D-glucosamine. Chitobiose + H2O <=> 2 N-Acetyl-D-glucosamine (R00022, EC 3.2.1.52). Catalysed by beta-N-acetylhexosaminidase: MAA_02206, MAA_07711; hexosaminidase: MAA_09550, MAA_10080.
- Uroporphyrinogen I <=> Coproporphyrinogen I. Uroporphyrinogen I <=> Coproporphyrinogen I + 4 CO2 (R04972, EC 4.1.1.37). Catalysed by uroporphyrinogen decarboxylase: MAA_00242.
- Heme <=> Cytochrome c. Cytochrome c <=> Apocytochrome c + Heme (R02480, EC 4.4.1.17). Catalysed by cytochrome c heme-lyase: MAA_02304, MAA_05447.
- Heme <=> Heme O. Heme + H2O + trans,trans-Farnesyl diphosphate <=> Heme O + Diphosphate (R07411, EC 2.5.1.141). Catalysed by heme o synthase: MAA_06878.
- Heme O <=> Heme A. Heme O + H2O + 2 Acceptor <=> Heme A + 2 Reduced acceptor (R07412, EC 1.17.99.9). Catalysed by heme a synthase: MAA_02169.
- L-Proline <=> Hydroxyproline. L-Proline + 2-Oxoglutarate + Oxygen <=> Hydroxyproline + Succinate + CO2 (R01252, EC 1.14.11.2). Catalysed by prolyl 4-hydroxylase: MAA_10531, MAA_11085, MAA_11832.
- Hydroxyproline <=> L-1-Pyrroline-3-hydroxy-5-carboxylate. Hydroxyproline + NAD+ <=> L-1-Pyrroline-3-hydroxy-5-carboxylate + NADH + H+ (R03291, EC 1.5.1.2). Catalysed by pyrroline-5-carboxylate reductase: MAA_05970.
- Hydroxyproline <=> L-1-Pyrroline-3-hydroxy-5-carboxylate. Hydroxyproline + NADP+ <=> L-1-Pyrroline-3-hydroxy-5-carboxylate + NADPH + H+ (R03293, EC 1.5.1.2). Catalysed by pyrroline-5-carboxylate reductase: MAA_05970.
- alpha-D-Ribose 1-phosphate <=> D-Ribose 5-phosphate (R01057, EC 5.4.2.2). Catalysed by phosphoglucomutase: MAA_04308.
- UMP <=> UTP. UTP + H2O <=> UMP + Diphosphate (R00662, EC 3.6.1.-). Catalysed by nucleoside triphosphate pyrophosphatase: MAA_05142.
- UMP <=> Uridine. UMP + H2O <=> Uridine + Orthophosphate (R00963, EC 3.1.3.5). Catalysed by 5'-nucleotidase: MAA_02811; 5'/3'-nucleotidase: MAA_10460.
- UMP <=> Uracil. UMP + Diphosphate <=> Uracil + 5-Phospho-alpha-D-ribose 1-diphosphate (R00966, EC 2.4.2.9). Catalysed by uracil phosphoribosyltransferase: MAA_03648, MAA_09936.
- UMP <=> Uridine. UTP + Uridine <=> UDP + UMP (R00967). Catalysed by uridine kinase: MAA_11092.
- UMP <=> Uridine. GTP + Uridine <=> GDP + UMP (R00968, EC 2.7.1.48). Catalysed by uridine kinase: MAA_11092.
- UMP <=> Uridine. ITP + Uridine <=> IDP + UMP (R00970). Catalysed by uridine kinase: MAA_11092.
- UMP <=> Uridine. dGTP + Uridine <=> dGDP + UMP (R01880). Catalysed by uridine kinase: MAA_11092.
- UMP <=> Uridine. dTTP + Uridine <=> dTDP + UMP (R02097). Catalysed by uridine kinase: MAA_11092.
- UMP <=> Uridine. dCTP + Uridine <=> dCDP + UMP (R02327). Catalysed by uridine kinase: MAA_11092.
- UMP <=> Uridine. dUTP + Uridine <=> dUDP + UMP (R02332). Catalysed by uridine kinase: MAA_11092.
